One subsystem of NT5020 (franciscozorrilla/melanie_screen_GEMs), a genome-scale metabolic model of an organism or community that the file does not name: 123 reactions and 35 genes.
The model file names no subsystems; reactions are grouped by the subsystem or pathway that their identifiers have in BiGG, VMH, KEGG or MetaCyc, so a group may be only a fragment of its pathway.

reaction | equation | compartment | EC | gene rule | PMID
1,2 diacylglycerol transport via flipping (periplasm to cytoplasm, n-C14:0) | 1,2-Diacyl-sn-glycerol (ditetradecanoyl, n-C14:0) [periplasm] => 1,2-Diacyl-sn-glycerol (ditetradecanoyl, n-C14:0) [cytosol] | several | - | - | -
1,2 diacylglycerol transport via flipping (periplasm to cytoplasm, n-C16:1) | 1,2-Diacyl-sn-glycerol (dihexadec-9-enoyl, n-C16:1) [periplasm] => 1,2-Diacyl-sn-glycerol (dihexadec-9-enoyl, n-C16:1) [cytosol] | several | - | - | -
1,2 diacylglycerol transport via flipping (periplasm to cytoplasm, n-C18:0) | 1,2-Diacyl-sn-glycerol (dioctadecanoyl, n-C18:0) [periplasm] => 1,2-Diacyl-sn-glycerol (dioctadecanoyl, n-C18:0) [cytosol] | several | - | - | -
1,2 diacylglycerol transport via flipping (periplasm to cytoplasm, n-C18:1) | 1,2-Diacyl-sn-glycerol (dioctadec-11-enoyl, n-C18:1) [periplasm] => 1,2-Diacyl-sn-glycerol (dioctadec-11-enoyl, n-C18:1) [cytosol] | several | - | - | -
2-Acyl-sn-glycero-3-phosphatidate (n-C12:0) transporter via facilitated diffusion (periplasm) | 2-dodecanoyl-sn-glycerol 3-phosphate [periplasm] => 2-dodecanoyl-sn-glycerol 3-phosphate [cytosol] | several | - | - | -
2-Acyl-sn-glycero-3-phosphoethanolamine (n-C12:0) transporter via facilitated diffusion (periplasm) | 2-Acyl-sn-glycero-3-phosphoethanolamine (n-C12:0) [periplasm] => 2-Acyl-sn-glycero-3-phosphoethanolamine (n-C12:0) [cytosol] | several | - | - | -
2-Acyl-sn-glycero-3-phosphoethanolamine (n-C14:0) transporter via facilitated diffusion (periplasm) | 2-Acyl-sn-glycero-3-phosphoethanolamine (n-C14:0) [periplasm] => 2-Acyl-sn-glycero-3-phosphoethanolamine (n-C14:0) [cytosol] | several | - | - | -
2-Acyl-sn-glycero-3-phosphoethanolamine (n-C18:1) transporter via facilitated diffusion (periplasm) | 2-Acyl-sn-glycero-3-phosphoethanolamine (n-C18:1) [periplasm] => 2-Acyl-sn-glycero-3-phosphoethanolamine (n-C18:1) [cytosol] | several | - | - | -
2-Acyl-sn-glycero-3-phosphoglycerol (n-C12:0) transporter via facilitated diffusion (periplasm) | 2-Acyl-sn-glycero-3-phosphoglycerol (n-C12:0) [periplasm] => 2-Acyl-sn-glycero-3-phosphoglycerol (n-C12:0) [cytosol] | several | - | - | -
2-Acyl-sn-glycero-3-phosphoglycerol (n-C14:0) transporter via facilitated diffusion (periplasm) | 2-Acyl-sn-glycero-3-phosphoglycerol (n-C14:0) [periplasm] => 2-Acyl-sn-glycero-3-phosphoglycerol (n-C14:0) [cytosol] | several | - | - | -
2-Acyl-sn-glycero-3-phosphoglycerol (n-C14:1) transporter via facilitated diffusion (periplasm) | 2-Acyl-sn-glycero-3-phosphoglycerol (n-C14:1) [periplasm] => 2-Acyl-sn-glycero-3-phosphoglycerol (n-C14:1) [cytosol] | several | - | - | -
2-Acyl-sn-glycero-3-phosphoglycerol (n-C16:0) transporter via facilitated diffusion (periplasm) | 2-Acyl-sn-glycero-3-phosphoglycerol (n-C16:0) [periplasm] => 2-Acyl-sn-glycero-3-phosphoglycerol (n-C16:0) [cytosol] | several | - | - | -
2-Acyl-sn-glycero-3-phosphoglycerol (n-C16:1) transporter via facilitated diffusion (periplasm) | 2-Acyl-sn-glycero-3-phosphoglycerol (n-C16:1) [periplasm] => 2-Acyl-sn-glycero-3-phosphoglycerol (n-C16:1) [cytosol] | several | - | - | -
2-Acyl-sn-glycero-3-phosphoglycerol (n-C18:0) transporter via facilitated diffusion (periplasm) | 2-Acyl-sn-glycero-3-phosphoglycerol (n-C18:0) [periplasm] => 2-Acyl-sn-glycero-3-phosphoglycerol (n-C18:0) [cytosol] | several | - | - | -
2-Acyl-sn-glycero-3-phosphoglycerol (n-C18:1) transporter via facilitated diffusion (periplasm) | 2-Acyl-sn-glycero-3-phosphoglycerol (n-C18:1) [periplasm] => 2-Acyl-sn-glycero-3-phosphoglycerol (n-C18:1) [cytosol] | several | - | - | -
2-oxobutanoate transport out via proton symport (periplasm) | 2-Oxobutanoate [cytosol] + H+ [cytosol] => H+ [periplasm] + 2-Oxobutanoate [periplasm] | several | - | - | -
4 hydroxyphenylacetate transport in via proton symport periplasm | H+ [periplasm] + 4-Hydroxyphenylacetate [periplasm] => H+ [cytosol] + 4-Hydroxyphenylacetate [cytosol] | several | - | NC_014371_1_238 | -
4-hydroxy-L-threonine transport | H+ [periplasm] + 4-Hydroxy-L-threonine [periplasm] <=> 4-Hydroxy-L-threonine [cytosol] + H+ [cytosol] | several | - | - | -
Adenine transport via proton symport (reversible) (periplasm) | Adenine [periplasm] + H+ [periplasm] <=> Adenine [cytosol] + H+ [cytosol] | several | - | NC_014370_1_468 or NC_014370_1_598 | -
Adenosine transport in via proton symport (periplasm) | Adenosine [periplasm] + H+ [periplasm] <=> Adenosine [cytosol] + H+ [cytosol] | several | - | NC_014371_1_231 | -
D-alanyl-D-alanine (DalaDala) transport via ABC system (periplasm) | ATP [cytosol] + H2O [cytosol] + D-Alanyl-D-alanine [periplasm] => ADP [cytosol] + D-Alanyl-D-alanine [cytosol] + H+ [cytosol] + Phosphate [cytosol] | several | - | - | -
L-alanine transport in via sodium symport (periplasm) | L-Alanine [periplasm] + Sodium [periplasm] => L-Alanine [cytosol] + Sodium [cytosol] | several | - | NC_014370_1_847 | -
Arsenite transporter via sodium antiport (periplasm) | Arsenite [cytosol] + Sodium [periplasm] => Sodium [cytosol] + Arsenite [periplasm] | several | - | NC_014371_1_986 | -
L-aspartate transport via ABC system (periplasm) | ATP [cytosol] + H2O [cytosol] + L-Aspartate [periplasm] => ADP [cytosol] + L-Aspartate [cytosol] + H+ [cytosol] + Phosphate [cytosol] | several | 3.6.3.21 | NC_014371_1_215 | -
Butyrate transport via sodium symport (periplasm) | Butyrate (n-C4:0) [periplasm] + Sodium [periplasm] => Butyrate (n-C4:0) [cytosol] + Sodium [cytosol] | several | - | - | -
Calcium transport via ABC system (periplasm) | ATP [cytosol] + H2O [cytosol] + Calcium [periplasm] => ADP [cytosol] + Calcium [cytosol] + H+ [cytosol] + Phosphate [cytosol] | several | 3.6.3.8 | NC_014371_1_750 | -
Cadmium (Cd+2) transport out via proton antiport (periplasm) | Cadmium [cytosol] + H+ [periplasm] + Potassium [periplasm] => H+ [cytosol] + Potassium [cytosol] + Cadmium [periplasm] | several | - | NC_014371_1_301 | -
CO2 transporter via diffusion (periplasm) | CO2 [periplasm] <=> CO2 [cytosol] | several | - | none (spontaneous) | -
Cobalt transport out via proton antiporter (periplasm) | Co2+ [cytosol] + H+ [periplasm] + Potassium [periplasm] => H+ [cytosol] + Potassium [cytosol] + Co2+ [periplasm] | several | - | NC_014371_1_301 | -
Cytidine transport in via proton symport (periplasm) | Cytidine [periplasm] + H+ [periplasm] <=> Cytidine [cytosol] + H+ [cytosol] | several | - | NC_014371_1_231 | -
Deoxyadenosine transport in via proton symport (periplasm) | Deoxyadenosine [periplasm] + H+ [periplasm] => Deoxyadenosine [cytosol] + H+ [cytosol] | several | - | NC_014371_1_231 | -
D-arabinose transport via proton antiport (periplasm) | H+ [periplasm] + D Arabinose [cytosol] => H+ [cytosol] + D Arabinose [periplasm] | several | - | NC_014370_1_162 | -
Deoxycytidine transport in via proton symport (periplasm) | Deoxycytidine [periplasm] + H+ [periplasm] => Deoxycytidine [cytosol] + H+ [cytosol] | several | - | NC_014371_1_231 | -
Deoxyguanosine transport in via proton symport (periplasm) | Deoxyguanosine [periplasm] + H+ [periplasm] => Deoxyguanosine [cytosol] + H+ [cytosol] | several | - | NC_014371_1_231 | -
Deoxyinosine transport in via proton symport (periplasm) | Deoxyinosine [periplasm] + H+ [periplasm] => Deoxyinosine [cytosol] + H+ [cytosol] | several | - | NC_014371_1_231 | -
Deoxyuridine transport in via proton symport (periplasm) | Deoxyuridine [periplasm] + H+ [periplasm] => Deoxyuridine [cytosol] + H+ [cytosol] | several | - | NC_014371_1_231 | -
Fatty-acid--CoA ligase (isovalerate transport via vectoral Co-A coupling) | ATP [cytosol] + CoA [cytosol] + H+ [periplasm] + 3-Methylbutanoic acid [periplasm] => AMP [cytosol] + H+ [cytosol] + Diphosphate [cytosol] + Isovaleryl-CoA [cytosol] | several | - | - | -
Iron (III) transport via ABC system (GTP) (periplasm) | GTP [cytosol] + H2O [cytosol] + Fe3+ [periplasm] => Fe3+ [cytosol] + GDP [cytosol] + H+ [cytosol] + Phosphate [cytosol] | several | - | NC_014370_1_12 | -
Enterochelin transport2 via ABC system periplasm | ATP [cytosol] + Enterochelin [cytosol] + H2O [cytosol] => ADP [cytosol] + H+ [cytosol] + Phosphate [cytosol] + Enterochelin [periplasm] | several | - | NC_014370_1_153 | -
L-fucose transport via proton symport (periplasm) | L-Fucose [periplasm] + H+ [periplasm] <=> L-Fucose [cytosol] + H+ [cytosol] | several | - | NC_014371_1_880 | -
D-galactose transport via ABC system (periplasm) | ATP [cytosol] + H2O [cytosol] + D-Galactose [periplasm] => ADP [cytosol] + D-Galactose [cytosol] + H+ [cytosol] + Phosphate [cytosol] | several | 3.6.3.17 | NC_014370_1_127 or (NC_014370_1_127 and NC_014371_1_215) | -
D-glucose transport via PEP:Pyr PTS (periplasm) | Phosphoenolpyruvate [cytosol] + D-Glucose [periplasm] => D-Glucose 6-phosphate [cytosol] + Pyruvate [cytosol] | several | - | - | -
L-glutamine transport via ABC system (periplasm) | ATP [cytosol] + H2O [cytosol] + L-Glutamine [periplasm] => ADP [cytosol] + L-Glutamine [cytosol] + H+ [cytosol] + Phosphate [cytosol] | several | 3.6.3.21 | NC_014370_1_1177 or NC_014370_1_1200 | -
L-glutamate transport via ABC system (periplasm) | ATP [cytosol] + H2O [cytosol] + L-Glutamate [periplasm] => ADP [cytosol] + L-Glutamate [cytosol] + H+ [cytosol] + Phosphate [cytosol] | several | 3.6.3.21 | NC_014371_1_215 | -
Glycerol-3-phosphate : phosphate antiporter (periplasm) | Phosphate [cytosol] + Glycerol 3-phosphate [periplasm] => Glycerol 3-phosphate [cytosol] + Phosphate [periplasm] | several | - | - | -
Glycerol transport via channel (periplasm) | Glycerol [cytosol] <=> Glycerol [periplasm] | several | - | none (spontaneous) | -
Glycine transport in via sodium symport (periplasm) | Glycine [periplasm] + Sodium [periplasm] => Glycine [cytosol] + Sodium [cytosol] | several | - | NC_014370_1_847 | -
Guanosine transport in via proton symport (periplasm) | Guanosine [periplasm] + H+ [periplasm] => Guanosine [cytosol] + H+ [cytosol] | several | - | NC_014371_1_231 | -
Guanine transport in via proton symport (periplasm) | Guanine [periplasm] + H+ [periplasm] => Guanine [cytosol] + H+ [cytosol] | several | - | NC_014370_1_468 | -
H2O transport via diffusion (periplasm) | H2O [periplasm] <=> H2O [cytosol] | several | - | NC_014370_1_389 (can also be spontaneous) | -
Hydrogen transport diffusion (periplasm) | H2 [periplasm] <=> H2 [cytosol] | several | - | none (spontaneous) | -
Hexanoate transport via proton symport, reversible (periplasm) | H+ [periplasm] + Hexanoate (n-C6:0) [periplasm] <=> H+ [cytosol] + Hexanoate (n-C6:0) [cytosol] | several | - | - | -
L-histidine transport via ABC system (periplasm) | ATP [cytosol] + H2O [cytosol] + L-Histidine [periplasm] => ADP [cytosol] + H+ [cytosol] + L-Histidine [cytosol] + Phosphate [cytosol] | several | 3.6.3.21 | NC_014371_1_215 or NC_014371_1_873 | -
L-isoleucine transport via ABC system (periplasm) | ATP [cytosol] + H2O [cytosol] + L-Isoleucine [periplasm] => ADP [cytosol] + H+ [cytosol] + L-Isoleucine [cytosol] + Phosphate [cytosol] | several | - | NC_014371_1_215 | -
Inosine transport in via proton symport (periplasm) | H+ [periplasm] + Inosine [periplasm] <=> H+ [cytosol] + Inosine [cytosol] | several | - | NC_014371_1_231 | -
KDO(2)-lipid IV A transport via ABC system (periplasm) | ATP [cytosol] + H2O [cytosol] + KDO(2)-lipid IV(A) [cytosol] => ADP [cytosol] + H+ [cytosol] + Phosphate [cytosol] + KDO(2)-lipid IV(A) [periplasm] | several | - | NC_014370_1_1401 | -
L-alanyl-L-glutamate transport in via proton symport (periplasm) | L-alanine-L-glutamate [periplasm] + H+ [periplasm] => L-alanine-L-glutamate [cytosol] + H+ [cytosol] | several | - | NC_014370_1_870 | -
L-leucine transport via ABC system (periplasm) | ATP [cytosol] + H2O [cytosol] + L-Leucine [periplasm] => ADP [cytosol] + H+ [cytosol] + L-Leucine [cytosol] + Phosphate [cytosol] | several | - | NC_014371_1_215 | -
L-lysine transport via ABC system (periplasm) | ATP [cytosol] + H2O [cytosol] + L-Lysine [periplasm] => ADP [cytosol] + H+ [cytosol] + L-Lysine [cytosol] + Phosphate [cytosol] | several | 3.6.3.21 | NC_014371_1_215 or NC_014371_1_873 | -
Methanol reversible transport via diffusion (periplasm) | Methanol [periplasm] <=> Methanol [cytosol] | several | - | none (spontaneous) | -
Nickel transport out via antiport (periplasm) | Nickel [cytosol] + H+ [periplasm] + Potassium [periplasm] => H+ [cytosol] + Potassium [cytosol] + Nickel [periplasm] | several | - | NC_014371_1_301 | -
Nitrate transport in via proton symport (periplasm) | H+ [periplasm] + Nitrate [periplasm] => H+ [cytosol] + Nitrate [cytosol] | several | - | NC_014370_1_46 | -
Oxalate:Formate antiporter (periplasm) | Formate [cytosol] + Oxalate [periplasm] <=> Oxalate [cytosol] + Formate [periplasm] | several | - | - | -
Phosphatidate transport via ABC system (n-C12:0, periplasm) | ATP [cytosol] + H2O [cytosol] + 1,2-didodecanoyl-sn-glycerol 3-phosphate [cytosol] => ADP [cytosol] + H+ [cytosol] + Phosphate [cytosol] + 1,2-didodecanoyl-sn-glycerol 3-phosphate [periplasm] | several | - | NC_014370_1_1401 | -
Phosphatidate transport via ABC system (n-C14:0, periplasm) | ATP [cytosol] + H2O [cytosol] + 1,2-ditetradecanoyl-sn-glycerol 3-phosphate [cytosol] => ADP [cytosol] + H+ [cytosol] + Phosphate [cytosol] + 1,2-ditetradecanoyl-sn-glycerol 3-phosphate [periplasm] | several | - | NC_014370_1_1401 | -
Phosphatidate transport via ABC system (n-C14:1, periplasm) | ATP [cytosol] + H2O [cytosol] + 1,2-ditetradec-7-enoyl-sn-glycerol 3-phosphate [cytosol] => ADP [cytosol] + H+ [cytosol] + Phosphate [cytosol] + 1,2-ditetradec-7-enoyl-sn-glycerol 3-phosphate [periplasm] | several | - | NC_014370_1_1401 | -
Phosphatidate transport via ABC system (n-C16:0, periplasm) | ATP [cytosol] + H2O [cytosol] + 1,2-dihexadecanoyl-sn-glycerol 3-phosphate [cytosol] => ADP [cytosol] + H+ [cytosol] + Phosphate [cytosol] + 1,2-dihexadecanoyl-sn-glycerol 3-phosphate [periplasm] | several | - | NC_014370_1_1401 | -
Phosphatidate transport via ABC system (n-C16:1, periplasm) | ATP [cytosol] + H2O [cytosol] + 1,2-dihexadec-9-enoyl-sn-glycerol 3-phosphate [cytosol] => ADP [cytosol] + H+ [cytosol] + Phosphate [cytosol] + 1,2-dihexadec-9-enoyl-sn-glycerol 3-phosphate [periplasm] | several | - | NC_014370_1_1401 | -
Phosphatidate transport via ABC system (n-C18:0, periplasm) | ATP [cytosol] + H2O [cytosol] + 1,2-dioctadecanoyl-sn-glycerol 3-phosphate [cytosol] => ADP [cytosol] + H+ [cytosol] + Phosphate [cytosol] + 1,2-dioctadecanoyl-sn-glycerol 3-phosphate [periplasm] | several | - | NC_014370_1_1401 | -
Phosphatidate transport via ABC system (n-C18:1, periplasm) | ATP [cytosol] + H2O [cytosol] + 1,2-dioctadec-11-enoyl-sn-glycerol 3-phosphate [cytosol] => ADP [cytosol] + H+ [cytosol] + Phosphate [cytosol] + 1,2-dioctadec-11-enoyl-sn-glycerol 3-phosphate [periplasm] | several | - | NC_014370_1_1401 | -
Phosphatidylethanolamine transport via ABC system (n-C12:0, periplasm) | ATP [cytosol] + H2O [cytosol] + Phosphatidylethanolamine (didodecanoyl, n-C12:0) [cytosol] => ADP [cytosol] + H+ [cytosol] + Phosphate [cytosol] + Phosphatidylethanolamine (didodecanoyl, n-C12:0) [periplasm] | several | - | NC_014370_1_1401 or NC_014370_1_153 | -
Phosphatidylethanolamine transport via ABC system (n-C14:0, periplasm) | ATP [cytosol] + H2O [cytosol] + Phosphatidylethanolamine (ditetradecanoyl, n-C14:0) [cytosol] => ADP [cytosol] + H+ [cytosol] + Phosphate [cytosol] + Phosphatidylethanolamine (ditetradecanoyl, n-C14:0) [periplasm] | several | - | NC_014370_1_1401 | -
Phosphatidylethanolamine transport via ABC system (n-C14:1, periplasm) | ATP [cytosol] + H2O [cytosol] + Phosphatidylethanolamine (ditetradec-7-enoyl, n-C14:1) [cytosol] => ADP [cytosol] + H+ [cytosol] + Phosphate [cytosol] + Phosphatidylethanolamine (ditetradec-7-enoyl, n-C14:1) [periplasm] | several | - | NC_014370_1_1401 | -
Phosphatidylethanolamine transport via ABC system (n-C16:0, periplasm) | ATP [cytosol] + H2O [cytosol] + Phosphatidylethanolamine (dihexadecanoyl, n-C16:0) [cytosol] => ADP [cytosol] + H+ [cytosol] + Phosphate [cytosol] + Phosphatidylethanolamine (dihexadecanoyl, n-C16:0) [periplasm] | several | - | NC_014370_1_1401 or NC_014370_1_153 | -
Phosphatidylethanolamine transport via ABC system (n-C16:1, periplasm) | ATP [cytosol] + H2O [cytosol] + Phosphatidylethanolamine (dihexadec-9enoyl, n-C16:1) [cytosol] => ADP [cytosol] + H+ [cytosol] + Phosphate [cytosol] + Phosphatidylethanolamine (dihexadec-9enoyl, n-C16:1) [periplasm] | several | - | NC_014370_1_1401 or NC_014370_1_153 | -
Phosphatidylethanolamine transport via ABC system (n-C18:0, periplasm) | ATP [cytosol] + H2O [cytosol] + Phosphatidylethanolamine (dioctadecanoyl, n-C18:0) [cytosol] => ADP [cytosol] + H+ [cytosol] + Phosphate [cytosol] + Phosphatidylethanolamine (dioctadecanoyl, n-C18:0) [periplasm] | several | - | NC_014370_1_1401 or NC_014370_1_153 | -
Phosphatidylethanolamine transport via ABC system (n-C18:1, periplasm) | ATP [cytosol] + H2O [cytosol] + Phosphatidylethanolamine (dioctadec-11-enoyl, n-C18:1) [cytosol] => ADP [cytosol] + H+ [cytosol] + Phosphate [cytosol] + Phosphatidylethanolamine (dioctadec-11-enoyl, n-C18:1) [periplasm] | several | - | NC_014370_1_1401 or NC_014370_1_153 | -
Phosphatidylglycerol transport via ABC system (n-C12:0, periplasm) | ATP [cytosol] + H2O [cytosol] + Phosphatidylglycerol (didodecanoyl, n-C12:0) [cytosol] => ADP [cytosol] + H+ [cytosol] + Phosphate [cytosol] + Phosphatidylglycerol (didodecanoyl, n-C12:0) [periplasm] | several | - | NC_014370_1_1401 | -
Phosphatidylglycerol transport via ABC system (n-C14:0, periplasm) | ATP [cytosol] + H2O [cytosol] + Phosphatidylglycerol (ditetradecanoyl, n-C14:0) [cytosol] => ADP [cytosol] + H+ [cytosol] + Phosphate [cytosol] + Phosphatidylglycerol (ditetradecanoyl, n-C14:0) [periplasm] | several | - | NC_014370_1_1401 | -
Phosphatidylglycerol transport via ABC system (n-C14:1, periplasm) | ATP [cytosol] + H2O [cytosol] + Phosphatidylglycerol (ditetradec-7-enoyl, n-C14:1) [cytosol] => ADP [cytosol] + H+ [cytosol] + Phosphate [cytosol] + Phosphatidylglycerol (ditetradec-7-enoyl, n-C14:1) [periplasm] | several | - | NC_014370_1_1401 | -
Phosphatidylglycerol transport via ABC system (n-C16:0, periplasm) | ATP [cytosol] + H2O [cytosol] + Phosphatidylglycerol (dihexadecanoyl, n-C16:0) [cytosol] => ADP [cytosol] + H+ [cytosol] + Phosphate [cytosol] + Phosphatidylglycerol (dihexadecanoyl, n-C16:0) [periplasm] | several | - | NC_014370_1_1401 | -
Phosphatidylglycerol transport via ABC system (n-C16:1, periplasm) | ATP [cytosol] + H2O [cytosol] + Phosphatidylglycerol (dihexadec-9-enoyl, n-C16:1) [cytosol] => ADP [cytosol] + H+ [cytosol] + Phosphate [cytosol] + Phosphatidylglycerol (dihexadec-9-enoyl, n-C16:1) [periplasm] | several | - | NC_014370_1_1401 | -
Phosphatidylglycerol transport via ABC system (n-C18:0, periplasm) | ATP [cytosol] + H2O [cytosol] + Phosphatidylglycerol (dioctadecanoyl, n-C18:0) [cytosol] => ADP [cytosol] + H+ [cytosol] + Phosphate [cytosol] + Phosphatidylglycerol (dioctadecanoyl, n-C18:0) [periplasm] | several | - | NC_014370_1_1401 | -
Phosphatidylglycerol transport via ABC system (n-C18:1, periplasm) | ATP [cytosol] + H2O [cytosol] + Phosphatidylglycerol (dioctadec-11-enoyl, n-C18:1) [cytosol] => ADP [cytosol] + H+ [cytosol] + Phosphate [cytosol] + Phosphatidylglycerol (dioctadec-11-enoyl, n-C18:1) [periplasm] | several | - | NC_014370_1_1401 | -
Phosphatidylglycerophosphate transport via ABC system (n-C12:0, periplasm) | ATP [cytosol] + H2O [cytosol] + Phosphatidylglycerophosphate (didodecanoyl, n-C12:0) [cytosol] => ADP [cytosol] + H+ [cytosol] + Phosphate [cytosol] + Phosphatidylglycerophosphate (didodecanoyl, n-C12:0) [periplasm] | several | - | NC_014370_1_1401 or NC_014370_1_153 | -
Phosphatidylglycerophosphate transport via ABC system (n-C14:0, periplasm) | ATP [cytosol] + H2O [cytosol] + Phosphatidylglycerophosphate (ditetradecanoyl, n-C14:0) [cytosol] => ADP [cytosol] + H+ [cytosol] + Phosphate [cytosol] + Phosphatidylglycerophosphate (ditetradecanoyl, n-C14:0) [periplasm] | several | - | NC_014370_1_1401 | -
Phosphatidylglycerophosphate transport via ABC system (n-C14:1, periplasm) | ATP [cytosol] + H2O [cytosol] + Phosphatidylglycerophosphate (ditetradec-7-enoyl, n-C14:1) [cytosol] => ADP [cytosol] + H+ [cytosol] + Phosphate [cytosol] + Phosphatidylglycerophosphate (ditetradec-7-enoyl, n-C14:1) [periplasm] | several | - | NC_014370_1_1401 | -
Phosphatidylglycerophosphate transport via ABC system (n-C16:0, periplasm) | ATP [cytosol] + H2O [cytosol] + Phosphatidylglycerophosphate (dihexadecanoyl, n-C16:0) [cytosol] => ADP [cytosol] + H+ [cytosol] + Phosphate [cytosol] + Phosphatidylglycerophosphate (dihexadecanoyl, n-C16:0) [periplasm] | several | - | NC_014370_1_1401 or NC_014370_1_153 | -
Phosphatidylglycerophosphate transport via ABC system (n-C16:1, periplasm) | ATP [cytosol] + H2O [cytosol] + Phosphatidylglycerophosphate (dihexadec-9-enoyl, n-C16:1) [cytosol] => ADP [cytosol] + H+ [cytosol] + Phosphate [cytosol] + Phosphatidylglycerophosphate (dihexadec-9-enoyl, n-C16:1) [periplasm] | several | - | NC_014370_1_1401 or NC_014370_1_153 | -
Phosphatidylglycerophosphate transport via ABC system (n-C18:0, periplasm) | ATP [cytosol] + H2O [cytosol] + Phosphatidylglycerophosphate (dioctadecanoyl, n-C18:0) [cytosol] => ADP [cytosol] + H+ [cytosol] + Phosphate [cytosol] + Phosphatidylglycerophosphate (dioctadecanoyl, n-C18:0) [periplasm] | several | - | NC_014370_1_1401 or NC_014370_1_153 | -
Phosphatidylglycerophosphate transport via ABC system (n-C18:1, periplasm) | ATP [cytosol] + H2O [cytosol] + Phosphatidylglycerophosphate (dioctadec-11-enoyl, n-C18:1) [cytosol] => ADP [cytosol] + H+ [cytosol] + Phosphate [cytosol] + Phosphatidylglycerophosphate (dioctadec-11-enoyl, n-C18:1) [periplasm] | several | - | NC_014370_1_1401 or NC_014370_1_153 | -
Protoheme transport via ABC system (periplasm) | ATP [cytosol] + H2O [cytosol] + Protoheme [cytosol] => ADP [cytosol] + H+ [cytosol] + Phosphate [cytosol] + Protoheme [periplasm] | several | 3.6.3.41 | NC_014370_1_1040 and NC_014370_1_1325 and NC_014370_1_605 | -
Phosphate transport in via three Na+ symporter (periplasm) | 3 Sodium [periplasm] + Phosphate [periplasm] => 3 Sodium [cytosol] + Phosphate [cytosol] | several | - | NC_014370_1_1361 | -
Inorganic diphosphatase (one proton translocation) (periplasm) | H2O [cytosol] + Diphosphate [cytosol] => 2 Phosphate [cytosol] + H+ [periplasm] | several | 3.6.1.1 | NC_014371_1_1036 | -
Na+/Propionate symporter (periplasm) | Sodium [periplasm] + Propionate (n-C3:0) [periplasm] => Sodium [cytosol] + Propionate (n-C3:0) [cytosol] | several | - | - | -
L-proline transport via ABC system (periplasm) | ATP [cytosol] + H2O [cytosol] + L-Proline [periplasm] => ADP [cytosol] + H+ [cytosol] + Phosphate [cytosol] + L-Proline [cytosol] | several | - | NC_014371_1_215 | -
L-Prolinylglycine (Pro-Gly) transport via ABC system (periplasm) | ATP [cytosol] + H2O [cytosol] + L-Prolinylglycine [periplasm] => ADP [cytosol] + H+ [cytosol] + Phosphate [cytosol] + L-Prolinylglycine [cytosol] | several | - | - | -
Putrescine transport via ABC system (periplasm) | ATP [cytosol] + H2O [cytosol] + Putrescine [periplasm] => ADP [cytosol] + H+ [cytosol] + Phosphate [cytosol] + Putrescine [cytosol] | several | 3.6.3.31 | NC_014371_1_215 | -
D-ribose transport via ABC system (periplasm) | ATP [cytosol] + H2O [cytosol] + D-Ribose [periplasm] => ADP [cytosol] + H+ [cytosol] + Phosphate [cytosol] + D-Ribose [cytosol] | several | 3.6.3.17 | NC_014370_1_127 or (NC_014370_1_127 and NC_014371_1_215) | -
Salmochelin S4 transport via ABC system periplasm | ATP [cytosol] + H2O [cytosol] + Salmochelin-S4 [cytosol] => ADP [cytosol] + H+ [cytosol] + Phosphate [cytosol] + Salmochelin-S4 [periplasm] | several | - | NC_014370_1_153 | -
L-serine via sodium symport (periplasm) | Sodium [periplasm] + L-Serine [periplasm] => Sodium [cytosol] + L-Serine [cytosol] | several | - | NC_014370_1_993 | -
Sulfite transport via ABC system (periplasm) | ATP [cytosol] + H2O [cytosol] + Sulfite [periplasm] => ADP [cytosol] + H+ [cytosol] + Phosphate [cytosol] + Sulfite [cytosol] | several | - | NC_014371_1_1019 | -
D Tartrate facilitated transport periplasm | D-tartrate [periplasm] <=> D-tartrate [cytosol] | several | - | - | -
Thymidine transport in via proton symport (periplasm) | H+ [periplasm] + Thymidine [periplasm] <=> H+ [cytosol] + Thymidine [cytosol] | several | - | NC_014371_1_231 | -
L-threonine  via sodium symport (periplasm) | Sodium [periplasm] + L-Threonine [periplasm] => Sodium [cytosol] + L-Threonine [cytosol] | several | - | NC_014370_1_993 | -
Uridine transport in via proton symport (periplasm) | H+ [periplasm] + Uridine [periplasm] <=> H+ [cytosol] + Uridine [cytosol] | several | - | NC_014371_1_231 | -
L-valine transport via ABC system (periplasm) | ATP [cytosol] + H2O [cytosol] + L-Valine [periplasm] => ADP [cytosol] + H+ [cytosol] + Phosphate [cytosol] + L-Valine [cytosol] | several | - | NC_014371_1_215 | -
Xanthine transport in via proton symport (periplasm) | H+ [periplasm] + Xanthine [periplasm] => H+ [cytosol] + Xanthine [cytosol] | several | - | NC_014370_1_468 | -
Xanthine reversible transport (periplasm) | Xanthine [periplasm] <=> Xanthine [cytosol] | several | - | - | -
Xanthosine transport via proton symport (periplasm) | H+ [periplasm] + Xanthosine [periplasm] <=> H+ [cytosol] + Xanthosine [cytosol] | several | - | NC_014371_1_231 | -
Zinc transport out via antiport (periplasm) | Zinc [cytosol] + H+ [periplasm] + Potassium [periplasm] => H+ [cytosol] + Potassium [cytosol] + Zinc [periplasm] | several | - | NC_014371_1_301 | -
Arginine/ornithine antiporter (periplasm) | Ornithine [cytosol] + L-Arginine [periplasm] <=> L-Arginine [cytosol] + Ornithine [periplasm] | several | - | - | -
Ornithine transport via ABC system (periplasm) | ATP [cytosol] + H2O [cytosol] + Ornithine [periplasm] => ADP [cytosol] + H+ [cytosol] + Ornithine [cytosol] + Phosphate [cytosol] | several | 3.6.3.21 | NC_014371_1_873 | -
Arsenate reversible transport via symport (periplasm) | H+ [periplasm] + Arsenate [periplasm] <=> Arsenate [cytosol] + H+ [cytosol] | several | - | - | -
Arsenate transporter via sodium antiport (periplasm) | Arsenate [cytosol] + Sodium [periplasm] => Sodium [cytosol] + Arsenate [periplasm] | several | - | NC_014371_1_986 | -
Chromate transport via ABC system (periplasm) | ATP [cytosol] + H2O [cytosol] + Chromate [periplasm] => ADP [cytosol] + H+ [cytosol] + Phosphate [cytosol] + Chromate [cytosol] | several | - | NC_014371_1_1019 | -
Chromate transport out via proton antiport (cytoplasm to periplasm) | H+ [periplasm] + Chromate [cytosol] => H+ [cytosol] + Chromate [periplasm] | several | - | NC_014370_1_265 and NC_014370_1_266 | -
Iron (II) transport via ABC system (GTP) (periplasm) | GTP [cytosol] + H2O [cytosol] + Fe2+ [periplasm] => Fe2+ [cytosol] + GDP [cytosol] + H+ [cytosol] + Phosphate [cytosol] | several | - | NC_014370_1_12 | -
Iron(II) transport out via antiport (periplasm) | Fe2+ [cytosol] + H+ [periplasm] + Potassium [periplasm] => H+ [cytosol] + Potassium [cytosol] + Fe2+ [periplasm] | several | - | NC_014371_1_301 | -
Glutathione export via ABC system (cytoplasm to periplasm) | ATP [cytosol] + Reduced glutathione [cytosol] + H2O [cytosol] => ADP [cytosol] + H+ [cytosol] + Phosphate [cytosol] + Reduced glutathione [periplasm] | several | - | NC_014370_1_564 | -
Reduced glutathione via ABC system (periplasm) | ATP [cytosol] + H2O [cytosol] + Reduced glutathione [periplasm] => ADP [cytosol] + Reduced glutathione [cytosol] + H+ [cytosol] + Phosphate [cytosol] | several | - | - | -
Indole transport via proton symport, irreversible (periplasm) | H+ [cytosol] + Indole [cytosol] => H+ [periplasm] + Indole [periplasm] | several | - | NC_014370_1_484 or NC_014371_1_726 or (NC_014370_1_484 and NC_014371_1_727) or (NC_014370_1_485 and NC_014371_1_726) or (NC_014371_1_726 and NC_014371_1_727) | -
Indole transport via proton symport, reversible (periplasm) | H+ [periplasm] + Indole [periplasm] <=> H+ [cytosol] + Indole [cytosol] | several | - | - | -

Genes: NC_014371_1_238, NC_014370_1_468, NC_014370_1_598, NC_014371_1_231, NC_014370_1_847, NC_014371_1_986, NC_014371_1_215, NC_014371_1_750, NC_014371_1_301, NC_014371_1_1019, NC_014370_1_265, NC_014370_1_266, NC_014370_1_162, NC_014370_1_12, NC_014370_1_153, NC_014371_1_880, NC_014370_1_127, NC_014370_1_1177, NC_014370_1_1200, NC_014370_1_564, NC_014370_1_389, NC_014371_1_873, NC_014370_1_484, NC_014371_1_726, NC_014371_1_727, NC_014370_1_485, NC_014370_1_1401, NC_014370_1_870, NC_014370_1_46, NC_014370_1_1040, NC_014370_1_1325, NC_014370_1_605, NC_014370_1_1361, NC_014371_1_1036, NC_014370_1_993

Subsystem: Transport, Inner Membrane